AGORA2 Rhizobium leguminosarum bv phaseoli 4292: Plant polysaccharide degradation
Organism: Rhizobium leguminosarum bv phaseoli 4292
5 reactions and 4 genes.

reaction | equation | compartment | EC | gene rule | PMID
ARABASE3epp: arabinotriose arabinosidase, periplasmatic | Arabinotriose + 2 Water => 3 L-arabinose | periplasm | - | - | -
STYSGH: a-galactosidase (stachyose) | Water + Stachyose <=> D-Galactose + Raffinose | cytosol | 3.2.1.22 | RLEG18_RS0130085 or RLEG18_RS0130060 or RLEG18_RS0126205 | -
RAFGH: Raffinose galactohydrolase | Water + Raffinose => D-Galactose + Sucrose | cytosol | 3.2.1.22 | RLEG18_RS0130085 or RLEG18_RS0130060 or RLEG18_RS0126205 | -
RAFH: raffinose hydrolyzing enzyme | Water + Raffinose => D-Fructose + Melibiose | cytosol | 3.2.1.26 | RLEG18_RS0133700 | -
GALS3: a-galactosidase (melibiose) | Water + Melibiose => D-Galactose + D-glucose | cytosol | 3.2.1.22 | RLEG18_RS0130085 or RLEG18_RS0130060 or RLEG18_RS0126205 | -

Genes: RLEG18_RS0130085, RLEG18_RS0130060, RLEG18_RS0126205, RLEG18_RS0133700